Pathway: Metabolic pathways - Pseudomonas cimarronensis MAC6 (part 1 of 3)
KEGG pathway pcim01100
Organism: Pseudomonas cimarronensis MAC6 (Prokaryotes > Bacteria > other Gammaproteobacteria > Pseudomonadales)
Derived from the reference map by orthology, which does not show that the pathway is active here.
Only part of this genome's gene assignments is listed here.
Class: Pathway map

## beta-Oxidation (module M00087, complete in this genome)
1. Palmitoyl-CoA <=> trans-Hexadec-2-enoyl-CoA. Reaction R01279.
2. trans-Hexadec-2-enoyl-CoA <=> (S)-3-Hydroxyhexadecanoyl-CoA. (S)-3-Hydroxyhexadecanoyl-CoA <=> trans-Hexadec-2-enoyl-CoA + H2O (R04738, EC 4.2.1.17). Catalysed by 3-hydroxyacyl-CoA dehydrogenase / enoyl-CoA hydratase / 3-hydroxybutyryl-CoA epimerase / enoyl-CoA isomerase: fadB (ACOCLD_09745).
3. (S)-3-Hydroxyhexadecanoyl-CoA <=> 3-Oxopalmitoyl-CoA. (S)-3-Hydroxyhexadecanoyl-CoA + NAD+ <=> 3-Oxopalmitoyl-CoA + NADH + H+ (R04737, EC 1.1.1.35). Catalysed by 3-hydroxyacyl-CoA dehydrogenase / enoyl-CoA hydratase / 3-hydroxybutyryl-CoA epimerase / enoyl-CoA isomerase: fadB.
4. 3-Oxopalmitoyl-CoA <=> Tetradecanoyl-CoA + Acetyl-CoA. Tetradecanoyl-CoA + Acetyl-CoA <=> CoA + 3-Oxopalmitoyl-CoA (R03991, EC 2.3.1.16). Catalysed by acetyl-CoA acyltransferase: ACOCLD_13595.
5. Tetradecanoyl-CoA <=> trans-Tetradec-2-enoyl-CoA. Reaction R03990.
6. trans-Tetradec-2-enoyl-CoA <=> (S)-3-Hydroxytetradecanoyl-CoA. (S)-3-Hydroxytetradecanoyl-CoA <=> trans-Tetradec-2-enoyl-CoA + H2O (R04740, EC 4.2.1.17). Catalysed by 3-hydroxyacyl-CoA dehydrogenase / enoyl-CoA hydratase / 3-hydroxybutyryl-CoA epimerase / enoyl-CoA isomerase: fadB.
7. (S)-3-Hydroxytetradecanoyl-CoA <=> 3-Oxotetradecanoyl-CoA. (S)-3-Hydroxytetradecanoyl-CoA + NAD+ <=> 3-Oxotetradecanoyl-CoA + NADH (R04739, EC 1.1.1.35). Catalysed by 3-hydroxyacyl-CoA dehydrogenase / enoyl-CoA hydratase / 3-hydroxybutyryl-CoA epimerase / enoyl-CoA isomerase: fadB.
8. 3-Oxotetradecanoyl-CoA <=> Lauroyl-CoA + Acetyl-CoA. Lauroyl-CoA + Acetyl-CoA <=> CoA + 3-Oxotetradecanoyl-CoA (R03858, EC 2.3.1.16). Catalysed by acetyl-CoA acyltransferase: ACOCLD_13595.
9. Lauroyl-CoA <=> 2-trans-Dodecenoyl-CoA. Reaction R03857.
10. 2-trans-Dodecenoyl-CoA <=> (S)-3-Hydroxydodecanoyl-CoA. (S)-3-Hydroxydodecanoyl-CoA <=> 2-trans-Dodecenoyl-CoA + H2O (R04170, EC 4.2.1.17). Catalysed by 3-hydroxyacyl-CoA dehydrogenase / enoyl-CoA hydratase / 3-hydroxybutyryl-CoA epimerase / enoyl-CoA isomerase: fadB.
11. (S)-3-Hydroxydodecanoyl-CoA <=> 3-Oxododecanoyl-CoA. (S)-3-Hydroxydodecanoyl-CoA + NAD+ <=> 3-Oxododecanoyl-CoA + NADH + H+ (R04741, EC 1.1.1.35). Catalysed by 3-hydroxyacyl-CoA dehydrogenase / enoyl-CoA hydratase / 3-hydroxybutyryl-CoA epimerase / enoyl-CoA isomerase: fadB.
12. 3-Oxododecanoyl-CoA <=> Decanoyl-CoA + Acetyl-CoA. Decanoyl-CoA + Acetyl-CoA <=> CoA + 3-Oxododecanoyl-CoA (R04742, EC 2.3.1.16). Catalysed by acetyl-CoA acyltransferase: ACOCLD_13595.
13. Decanoyl-CoA <=> trans-Dec-2-enoyl-CoA. Reaction R04754.
14. trans-Dec-2-enoyl-CoA <=> (S)-Hydroxydecanoyl-CoA. (S)-Hydroxydecanoyl-CoA <=> trans-Dec-2-enoyl-CoA + H2O (R04744, EC 4.2.1.17). Catalysed by 3-hydroxyacyl-CoA dehydrogenase / enoyl-CoA hydratase / 3-hydroxybutyryl-CoA epimerase / enoyl-CoA isomerase: fadB.
15. (S)-Hydroxydecanoyl-CoA <=> 3-Oxodecanoyl-CoA. Reaction R04743.
16. 3-Oxodecanoyl-CoA <=> Octanoyl-CoA + Acetyl-CoA. Octanoyl-CoA + Acetyl-CoA <=> CoA + 3-Oxodecanoyl-CoA (R03778, EC 2.3.1.16). Catalysed by acetyl-CoA acyltransferase: ACOCLD_13595.
17. Octanoyl-CoA <=> trans-Oct-2-enoyl-CoA. Reaction R03777.
18. trans-Oct-2-enoyl-CoA <=> (S)-3-Hydroxyoctanoyl-CoA. (S)-3-Hydroxyoctanoyl-CoA <=> trans-Oct-2-enoyl-CoA + H2O (R04746, EC 4.2.1.17). Catalysed by 3-hydroxyacyl-CoA dehydrogenase / enoyl-CoA hydratase / 3-hydroxybutyryl-CoA epimerase / enoyl-CoA isomerase: fadB.
19. (S)-3-Hydroxyoctanoyl-CoA <=> 3-Oxooctanoyl-CoA. (S)-3-Hydroxyoctanoyl-CoA + NAD+ <=> 3-Oxooctanoyl-CoA + NADH + H+ (R04745, EC 1.1.1.35). Catalysed by 3-hydroxyacyl-CoA dehydrogenase / enoyl-CoA hydratase / 3-hydroxybutyryl-CoA epimerase / enoyl-CoA isomerase: fadB.
20. 3-Oxooctanoyl-CoA <=> Hexanoyl-CoA + Acetyl-CoA. Hexanoyl-CoA + Acetyl-CoA <=> CoA + 3-Oxooctanoyl-CoA (R04747, EC 2.3.1.16). Catalysed by acetyl-CoA acyltransferase: ACOCLD_13595.
21. Hexanoyl-CoA <=> trans-Hex-2-enoyl-CoA. Reaction R04751.
22. trans-Hex-2-enoyl-CoA <=> (S)-Hydroxyhexanoyl-CoA. (S)-Hydroxyhexanoyl-CoA <=> trans-Hex-2-enoyl-CoA + H2O (R04749, EC 4.2.1.17). Catalysed by 3-hydroxyacyl-CoA dehydrogenase / enoyl-CoA hydratase / 3-hydroxybutyryl-CoA epimerase / enoyl-CoA isomerase: fadB.
23. (S)-Hydroxyhexanoyl-CoA <=> 3-Oxohexanoyl-CoA. (S)-Hydroxyhexanoyl-CoA + NAD+ <=> 3-Oxohexanoyl-CoA + NADH + H+ (R04748, EC 1.1.1.35). Catalysed by 3-hydroxyacyl-CoA dehydrogenase / enoyl-CoA hydratase / 3-hydroxybutyryl-CoA epimerase / enoyl-CoA isomerase: fadB.
24. 3-Oxohexanoyl-CoA <=> Butanoyl-CoA + Acetyl-CoA. Acetyl-CoA + Butanoyl-CoA <=> CoA + 3-Oxohexanoyl-CoA (R01177, EC 2.3.1.16, 2.3.1.9). Catalysed by acetyl-CoA C-acetyltransferase: ACOCLD_07065; acetyl-CoA acyltransferase: ACOCLD_13595.
25. Butanoyl-CoA <=> Crotonoyl-CoA. Reaction R01175.
26. Crotonoyl-CoA <=> (S)-3-Hydroxybutanoyl-CoA. (S)-3-Hydroxybutanoyl-CoA <=> Crotonoyl-CoA + H2O (R03026, EC 4.2.1.17). Catalysed by 3-hydroxyacyl-CoA dehydrogenase / enoyl-CoA hydratase / 3-hydroxybutyryl-CoA epimerase / enoyl-CoA isomerase: fadB.
27. (S)-3-Hydroxybutanoyl-CoA <=> Acetoacetyl-CoA. (S)-3-Hydroxybutanoyl-CoA + NAD+ <=> Acetoacetyl-CoA + NADH + H+ (R01975, EC 1.1.1.35). Catalysed by 3-hydroxyacyl-CoA dehydrogenase / enoyl-CoA hydratase / 3-hydroxybutyryl-CoA epimerase / enoyl-CoA isomerase: fadB.
28. Acetoacetyl-CoA <=> Acetyl-CoA. 2 Acetyl-CoA <=> CoA + Acetoacetyl-CoA (R00238, EC 2.3.1.16, 2.3.1.9). Catalysed by acetyl-CoA C-acetyltransferase: ACOCLD_07065; acetyl-CoA acyltransferase: ACOCLD_13595.

## Citrate cycle, first carbon oxidation, oxaloacetate => 2-oxoglutarate (module M00010, complete in this genome)
1. Oxaloacetate + Acetyl-CoA <=> Citrate. Citrate + CoA <=> Acetyl-CoA + H2O + Oxaloacetate (R00351, EC 2.3.3.5). Catalysed by 2-methylcitrate synthase: prpC (ACOCLD_14140).
2. Citrate <=> Isocitrate. Citrate <=> cis-Aconitate + H2O (R01325, EC 4.2.1.3). Catalysed by aconitate hydratase 2 / 2-methylisocitrate dehydratase: acnB (ACOCLD_13995). Then: Isocitrate <=> cis-Aconitate + H2O (R01900, EC 4.2.1.3). Catalysed by aconitate hydratase 2 / 2-methylisocitrate dehydratase: acnB. Alternatively: Citrate <=> Isocitrate (R01324, EC 4.2.1.3). Catalysed by aconitate hydratase 2 / 2-methylisocitrate dehydratase: acnB.
3. Isocitrate <=> 2-Oxoglutarate. Isocitrate + NADP+ <=> Oxalosuccinate + NADPH + H+ (R01899, EC 1.1.1.42). Catalysed by isocitrate dehydrogenase: icd (ACOCLD_13020). Then: Oxalosuccinate <=> 2-Oxoglutarate + CO2 (R00268, EC 1.1.1.42). Catalysed by isocitrate dehydrogenase: icd. Alternatively: Isocitrate + NADP+ <=> 2-Oxoglutarate + CO2 + NADPH + H+ (R00267, EC 1.1.1.42). Catalysed by isocitrate dehydrogenase: icd.

## De novo purine biosynthesis, PRPP + glutamine => IMP (module M00048, complete in this genome)
1. 5-Phospho-alpha-D-ribose 1-diphosphate + L-Glutamine <=> 5-Phosphoribosylamine. 5-Phosphoribosylamine + Diphosphate + L-Glutamate <=> L-Glutamine + 5-Phospho-alpha-D-ribose 1-diphosphate + H2O (R01072, EC 2.4.2.14). Catalysed by amidophosphoribosyltransferase: purF (ACOCLD_15460).
2. 5-Phosphoribosylamine <=> 5'-Phosphoribosylglycinamide. Reaction R04144.
3. 5'-Phosphoribosylglycinamide <=> 5'-Phosphoribosyl-N-formylglycinamide. Reaction R04325 or R06974.
4. 5'-Phosphoribosyl-N-formylglycinamide <=> 2-(Formamido)-N1-(5'-phosphoribosyl)acetamidine. ATP + 5'-Phosphoribosyl-N-formylglycinamide + L-Glutamine + H2O <=> ADP + Orthophosphate + 2-(Formamido)-N1-(5'-phosphoribosyl)acetamidine + L-Glutamate (R04463, EC 6.3.5.3). Catalysed by phosphoribosylformylglycinamidine synthase: purL (ACOCLD_07865).
5. 2-(Formamido)-N1-(5'-phosphoribosyl)acetamidine <=> Aminoimidazole ribotide. ATP + 2-(Formamido)-N1-(5'-phosphoribosyl)acetamidine <=> ADP + Orthophosphate + Aminoimidazole ribotide (R04208, EC 6.3.3.1). Catalysed by phosphoribosylformylglycinamidine cyclo-ligase: purM (ACOCLD_14790).
6. Aminoimidazole ribotide <=> 5-Carboxyamino-1-(5-phospho-D-ribosyl)imidazole. Reaction R07404.
7. 5-Carboxyamino-1-(5-phospho-D-ribosyl)imidazole <=> 1-(5-Phospho-D-ribosyl)-5-amino-4-imidazolecarboxylate. Reaction R07405.
8. 1-(5-Phospho-D-ribosyl)-5-amino-4-imidazolecarboxylate <=> 1-(5'-Phosphoribosyl)-5-amino-4-(N-succinocarboxamide)-imidazole. Reaction R04591.
9. 1-(5'-Phosphoribosyl)-5-amino-4-(N-succinocarboxamide)-imidazole <=> 1-(5'-Phosphoribosyl)-5-amino-4-imidazolecarboxamide. 1-(5'-Phosphoribosyl)-5-amino-4-(N-succinocarboxamide)-imidazole <=> Fumarate + 1-(5'-Phosphoribosyl)-5-amino-4-imidazolecarboxamide (R04559, EC 4.3.2.2). Catalysed by adenylosuccinate lyase: purB (ACOCLD_13045).
10. 1-(5'-Phosphoribosyl)-5-amino-4-imidazolecarboxamide <=> 1-(5'-Phosphoribosyl)-5-formamido-4-imidazolecarboxamide. 10-Formyltetrahydrofolate + 1-(5'-Phosphoribosyl)-5-amino-4-imidazolecarboxamide <=> Tetrahydrofolate + 1-(5'-Phosphoribosyl)-5-formamido-4-imidazolecarboxamide (R04560, EC 2.1.2.3). Catalysed by phosphoribosylaminoimidazolecarboxamide formyltransferase / IMP cyclohydrolase: purH (ACOCLD_05770).
11. 1-(5'-Phosphoribosyl)-5-formamido-4-imidazolecarboxamide <=> IMP. IMP + H2O <=> 1-(5'-Phosphoribosyl)-5-formamido-4-imidazolecarboxamide (R01127, EC 3.5.4.10). Catalysed by phosphoribosylaminoimidazolecarboxamide formyltransferase / IMP cyclohydrolase: purH.

## Lysine biosynthesis, succinyl-DAP pathway, aspartate => lysine (module M00016, complete in this genome)
1. L-Aspartate <=> 4-Phospho-L-aspartate. Reaction R00480.
2. 4-Phospho-L-aspartate <=> L-Aspartate 4-semialdehyde. L-Aspartate 4-semialdehyde + Orthophosphate + NADP+ <=> 4-Phospho-L-aspartate + NADPH + H+ (R02291, EC 1.2.1.11). Catalysed by aspartate-semialdehyde dehydrogenase: asd (ACOCLD_15505).
3. L-Aspartate 4-semialdehyde <=> (2S,4S)-4-Hydroxy-2,3,4,5-tetrahydrodipicolinate. Reaction R10147.
4. (2S,4S)-4-Hydroxy-2,3,4,5-tetrahydrodipicolinate <=> 2,3,4,5-Tetrahydrodipicolinate. 2,3,4,5-Tetrahydrodipicolinate + NAD+ + H2O <=> (2S,4S)-4-Hydroxy-2,3,4,5-tetrahydrodipicolinate + NADH + H+ (R04198, EC 1.17.1.8). Catalysed by 4-hydroxy-tetrahydrodipicolinate reductase: dapB (ACOCLD_17815). Alternatively: 2,3,4,5-Tetrahydrodipicolinate + NADP+ + H2O <=> (2S,4S)-4-Hydroxy-2,3,4,5-tetrahydrodipicolinate + NADPH + H+ (R04199, EC 1.17.1.8). Catalysed by 4-hydroxy-tetrahydrodipicolinate reductase: dapB.
5. 2,3,4,5-Tetrahydrodipicolinate <=> N-Succinyl-2-L-amino-6-oxoheptanedioate. Succinyl-CoA + 2,3,4,5-Tetrahydrodipicolinate + H2O <=> CoA + N-Succinyl-2-L-amino-6-oxoheptanedioate (R04365, EC 2.3.1.117). Catalysed by 2,3,4,5-tetrahydropyridine-2,6-dicarboxylate N-succinyltransferase: dapD (ACOCLD_08575).
6. N-Succinyl-2-L-amino-6-oxoheptanedioate <=> N-Succinyl-LL-2,6-diaminoheptanedioate. Reaction R04475.
7. N-Succinyl-LL-2,6-diaminoheptanedioate <=> LL-2,6-Diaminoheptanedioate. Reaction R02734.
8. LL-2,6-Diaminoheptanedioate <=> meso-2,6-Diaminoheptanedioate (R02735, EC 5.1.1.7). Catalysed by diaminopimelate epimerase: dapF (ACOCLD_01805).
9. meso-2,6-Diaminoheptanedioate <=> L-Lysine. Reaction R00451.

## UDP-MurNAc biosynthesis, Fru-6P => UDP-MurNAc (module M00995, complete in this genome)
1. D-Fructose 6-phosphate <=> D-Glucosamine 6-phosphate. L-Glutamine + D-Fructose 6-phosphate <=> L-Glutamate + D-Glucosamine 6-phosphate (R00768, EC 2.6.1.16). Catalysed by glutamine---fructose-6-phosphate transaminase (isomerizing): glmS (ACOCLD_03010).
2. D-Glucosamine 6-phosphate <=> alpha-D-Glucosamine 1-phosphate. Reaction R02060.
3. alpha-D-Glucosamine 1-phosphate <=> N-Acetyl-alpha-D-glucosamine 1-phosphate. Acetyl-CoA + alpha-D-Glucosamine 1-phosphate <=> CoA + N-Acetyl-alpha-D-glucosamine 1-phosphate (R05332, EC 2.3.1.157). Catalysed by bifunctional UDP-N-acetylglucosamine pyrophosphorylase / glucosamine-1-phosphate N-acetyltransferase: glmU (ACOCLD_02995).
4. N-Acetyl-alpha-D-glucosamine 1-phosphate <=> UDP-N-acetyl-alpha-D-glucosamine. UTP + N-Acetyl-alpha-D-glucosamine 1-phosphate <=> Diphosphate + UDP-N-acetyl-alpha-D-glucosamine (R00416, EC 2.7.7.23). Catalysed by bifunctional UDP-N-acetylglucosamine pyrophosphorylase / glucosamine-1-phosphate N-acetyltransferase: glmU.
5. UDP-N-acetyl-alpha-D-glucosamine <=> UDP-N-acetyl-3-(1-carboxyvinyl)-D-glucosamine. Phosphoenolpyruvate + UDP-N-acetyl-alpha-D-glucosamine <=> UDP-N-acetyl-3-(1-carboxyvinyl)-D-glucosamine + Orthophosphate (R00660, EC 2.5.1.7). Catalysed by UDP-N-acetylglucosamine 1-carboxyvinyltransferase: murA (ACOCLD_18680).
6. UDP-N-acetyl-3-(1-carboxyvinyl)-D-glucosamine <=> UDP-N-acetylmuramate. Reaction R03191 or R03192.

## Glutathione biosynthesis, glutamate => glutathione (module M00118, complete in this genome)
1. L-Glutamate <=> gamma-L-Glutamyl-L-cysteine. ATP + L-Glutamate + L-Cysteine <=> ADP + Orthophosphate + gamma-L-Glutamyl-L-cysteine (R00894, EC 6.3.2.2). Catalysed by glutamate---cysteine ligase: gshA (ACOCLD_04075).
2. gamma-L-Glutamyl-L-cysteine <=> Glutathione. ATP + gamma-L-Glutamyl-L-cysteine + Glycine <=> ADP + Orthophosphate + Glutathione (R00497, EC 6.3.2.3). Catalysed by glutathione synthase: gshB (ACOCLD_04705).

## Assimilatory nitrate reduction, nitrate => ammonia (module M00531, complete in this genome)
1. Nitrate <=> Nitrite. Reaction R00791 or R00794 or R00796 or R00798.
2. Nitrite <=> Ammonia. Ammonia + 3 NAD+ + 2 H2O <=> Nitrite + 3 NADH + 3 H+ (R00787, EC 1.7.1.4). Catalysed by nitrite reductase [NAD(P)H] large subunit: nirB (ACOCLD_14065). Alternatively: Ammonia + 3 NADP+ + 2 H2O <=> Nitrite + 3 NADPH + 3 H+ (R00789, EC 1.7.1.4). Catalysed by nitrite reductase [NAD(P)H] large subunit: nirB.

## Proline degradation, proline => glutamate (module M00970, complete in this genome)
1. L-Proline <=> (S)-1-Pyrroline-5-carboxylate. L-Proline + Quinone <=> (S)-1-Pyrroline-5-carboxylate + Hydroquinone (R01253, EC 1.5.5.2). Catalysed by RHH-type transcriptional regulator, proline utilization regulon repressor / proline dehydrogenase / delta 1-pyrroline-5-carboxylate dehydrogenase: putA (ACOCLD_18230).
2. (S)-1-Pyrroline-5-carboxylate <=> L-Glutamate 5-semialdehyde. L-Glutamate 5-semialdehyde <=> (S)-1-Pyrroline-5-carboxylate + H2O (R03314). Non-enzymatic.
3. L-Glutamate 5-semialdehyde <=> L-Glutamate. L-Glutamate 5-semialdehyde + NADP+ + H2O <=> L-Glutamate + NADPH + H+ (R13148, EC 1.2.1.88). Catalysed by RHH-type transcriptional regulator, proline utilization regulon repressor / proline dehydrogenase / delta 1-pyrroline-5-carboxylate dehydrogenase: putA.

## Citrate cycle (TCA cycle, Krebs cycle) (module M00009, partly present)
1. Acetyl-CoA + Oxaloacetate <=> Citrate. Reaction R00351 (prpC), as in step 1 of module M00010.
2. Citrate <=> Isocitrate. Reaction R01325 (acnB), as in step 2 of module M00010. Then: Reaction R01900 (acnB), as in step 2 of module M00010. Alternatively: Reaction R01324 (acnB), as in step 2 of module M00010.
3. Isocitrate <=> 2-Oxoglutarate. Reaction R01899 (icd), as in step 3 of module M00010. Then: Reaction R00268 (icd), as in step 3 of module M00010. Alternatively: Reaction R00267 (icd), as in step 3 of module M00010.
4. 2-Oxoglutarate + Enzyme N6-(lipoyl)lysine => [Dihydrolipoyllysine-residue succinyltransferase] S-succinyldihydrolipoyllysine. Reaction R00621 then R03316 or R01700.
5. [Dihydrolipoyllysine-residue succinyltransferase] S-succinyldihydrolipoyllysine => Succinyl-CoA + Enzyme N6-(dihydrolipoyl)lysine. Succinyl-CoA + Enzyme N6-(dihydrolipoyl)lysine <=> CoA + [Dihydrolipoyllysine-residue succinyltransferase] S-succinyldihydrolipoyllysine (R02570, EC 2.3.1.61). Catalysed by 2-oxoglutarate dehydrogenase E2 component (dihydrolipoamide succinyltransferase): odhB (ACOCLD_12115).
6. Enzyme N6-(dihydrolipoyl)lysine <=> Enzyme N6-(lipoyl)lysine. Enzyme N6-(dihydrolipoyl)lysine + NAD+ <=> Enzyme N6-(lipoyl)lysine + NADH + H+ (R07618, EC 1.8.1.4). Catalysed by dihydrolipoyl dehydrogenase: lpdA (ACOCLD_11415), lpdA (ACOCLD_12120).
7. Succinyl-CoA <=> Succinate. ATP + Succinate + CoA <=> ADP + Orthophosphate + Succinyl-CoA (R00405, EC 6.2.1.5). Catalysed by succinyl-CoA synthetase alpha subunit: sucD (ACOCLD_12130); succinyl-CoA synthetase beta subunit: sucC (ACOCLD_12125).
8. Succinate <=> Fumarate. Reaction R02164.
9. Fumarate <=> (S)-Malate. Reaction R01082.
10. (S)-Malate <=> Oxaloacetate. Reaction R00342 or R00361.

## Heme biosynthesis, plants and bacteria, glutamate => heme (module M00121, partly present)
1. L-Glutamate <=> L-Glutamyl-tRNA(Glu). tRNA(Glu) + L-Glutamate + ATP <=> L-Glutamyl-tRNA(Glu) + Diphosphate + AMP (R05578, EC 6.1.1.17). Catalysed by glutamyl-tRNA synthetase: gltX (ACOCLD_15595).
2. L-Glutamyl-tRNA(Glu) <=> (S)-4-Amino-5-oxopentanoate. L-Glutamyl-tRNA(Glu) + NADPH + H+ <=> (S)-4-Amino-5-oxopentanoate + tRNA(Glu) + NADP+ (R04109, EC 1.2.1.70). Catalysed by glutamyl-tRNA reductase: hemA (ACOCLD_17220).
3. (S)-4-Amino-5-oxopentanoate <=> 5-Aminolevulinate. Reaction R02272.
4. 5-Aminolevulinate <=> Porphobilinogen. 2 5-Aminolevulinate <=> Porphobilinogen + 2 H2O (R00036, EC 4.2.1.24). Catalysed by porphobilinogen synthase: hemB (ACOCLD_01630).
5. Porphobilinogen <=> Hydroxymethylbilane. 4 Porphobilinogen + H2O <=> Hydroxymethylbilane + 4 Ammonia (R00084, EC 2.5.1.61). Catalysed by hydroxymethylbilane synthase: hemC (ACOCLD_01725).
6. Hydroxymethylbilane <=> Uroporphyrinogen III. Reaction R03165.
7. Uroporphyrinogen III <=> Coproporphyrinogen III. Uroporphyrinogen III <=> Coproporphyrinogen III + 4 CO2 (R03197, EC 4.1.1.37). Catalysed by uroporphyrinogen decarboxylase: hemE (ACOCLD_05010).
8. Coproporphyrinogen III <=> Protoporphyrinogen IX. Coproporphyrinogen III + Oxygen <=> Protoporphyrinogen IX + 2 CO2 + 2 H2O (R03220, EC 1.3.3.3). Catalysed by coproporphyrinogen III oxidase: hemF (ACOCLD_02780).
9. Protoporphyrinogen IX <=> Protoporphyrin. Reaction R03222 or R09489 or R12605.
10. Protoporphyrin <=> Heme. Reaction R00310.

## Methylcitrate cycle (module M00982, partly present)
1. Oxaloacetate + Propanoyl-CoA <=> 2-Methylcitrate. 2-Methylcitrate + CoA <=> Propanoyl-CoA + Oxaloacetate + H2O (R00931, EC 2.3.3.5). Catalysed by 2-methylcitrate synthase: prpC.
2. 2-Methylcitrate <=> 2-Methyl-trans-aconitate. 2-Methylcitrate <=> 2-Methyl-trans-aconitate + H2O (R11263, EC 4.2.1.117). Catalysed by 2-methylcitrate dehydratase (2-methyl-trans-aconitate forming): acnD (ACOCLD_14135).
3. 2-Methyl-trans-aconitate <=> (Z)-But-2-ene-1,2,3-tricarboxylate (R11264, EC 5.3.3.-). Catalysed by 2-methylaconitate isomerase: prpF (ACOCLD_14130).
4. (Z)-But-2-ene-1,2,3-tricarboxylate <=> (2S,3R)-3-Hydroxybutane-1,2,3-tricarboxylate. (2S,3R)-3-Hydroxybutane-1,2,3-tricarboxylate <=> (Z)-But-2-ene-1,2,3-tricarboxylate + H2O (R04425, EC 4.2.1.99). Catalysed by aconitate hydratase 2 / 2-methylisocitrate dehydratase: acnB.
5. (2S,3R)-3-Hydroxybutane-1,2,3-tricarboxylate <=> Succinate. (2S,3R)-3-Hydroxybutane-1,2,3-tricarboxylate <=> Pyruvate + Succinate (R00409, EC 4.1.3.30). Catalysed by methylisocitrate lyase: prpB (ACOCLD_14145).
6. Succinate <=> Fumarate. Reaction R02164.
7. Fumarate <=> (S)-Malate. Reaction R01082.
8. (S)-Malate <=> Oxaloacetate. Reaction R00342 or R00361.

## Pyridoxal phosphate biosynthesis, erythrose-4P => pyridoxal-P (module M00124, partly present)
1. D-Erythrose 4-phosphate <=> 4-Phospho-D-erythronate. D-Erythrose 4-phosphate + NAD+ + H2O <=> 4-Phospho-D-erythronate + NADH + H+ (R01825, EC 1.2.1.72). Catalysed by D-erythrose 4-phosphate dehydrogenase: epd (ACOCLD_04835).
2. 4-Phospho-D-erythronate <=> 2-Oxo-3-hydroxy-4-phosphobutanoate. Reaction R04210.
3. 2-Oxo-3-hydroxy-4-phosphobutanoate <=> O-Phospho-4-hydroxy-L-threonine. O-Phospho-4-hydroxy-L-threonine + 2-Oxoglutarate <=> 2-Oxo-3-hydroxy-4-phosphobutanoate + L-Glutamate (R05085, EC 2.6.1.52). Catalysed by phosphoserine aminotransferase: serC (ACOCLD_09380).
4. O-Phospho-4-hydroxy-L-threonine <=> 2-Amino-3-oxo-4-phosphonooxybutyrate. O-Phospho-4-hydroxy-L-threonine + NAD+ <=> 2-Amino-3-oxo-4-phosphonooxybutyrate + NADH + H+ (R05681, EC 1.1.1.262). Catalysed by 4-hydroxythreonine-4-phosphate dehydrogenase: pdxA (ACOCLD_00205).
5. 2-Amino-3-oxo-4-phosphonooxybutyrate <=> 3-Amino-2-oxopropyl phosphate. 2-Amino-3-oxo-4-phosphonooxybutyrate <=> 3-Amino-2-oxopropyl phosphate + CO2 (R07406, EC 1.1.1.262). Catalysed by 4-hydroxythreonine-4-phosphate dehydrogenase: pdxA.
6. 3-Amino-2-oxopropyl phosphate <=> Pyridoxine phosphate. Reaction R05838.
7. Pyridoxine phosphate <=> Pyridoxal phosphate. Reaction R00278.

## Ornithine biosynthesis, glutamate => ornithine (module M00028, partly present)
1. L-Glutamate <=> N-Acetyl-L-glutamate. Acetyl-CoA + L-Glutamate <=> CoA + N-Acetyl-L-glutamate (R00259, EC 2.3.1.1). Catalysed by amino-acid N-acetyltransferase: argA (ACOCLD_02115).
2. N-Acetyl-L-glutamate <=> N-Acetyl-L-glutamate 5-phosphate. ATP + N-Acetyl-L-glutamate <=> ADP + N-Acetyl-L-glutamate 5-phosphate (R02649, EC 2.7.2.8). Catalysed by acetylglutamate kinase: argB (ACOCLD_03840).
3. N-Acetyl-L-glutamate 5-phosphate <=> N-Acetyl-L-glutamate 5-semialdehyde. N-Acetyl-L-glutamate 5-semialdehyde + Orthophosphate + NADP+ <=> N-Acetyl-L-glutamate 5-phosphate + NADPH + H+ (R03443, EC 1.2.1.38). Catalysed by N-acetyl-gamma-glutamyl-phosphate reductase: argC (ACOCLD_00085).
4. N-Acetyl-L-glutamate 5-semialdehyde <=> N-Acetylornithine. Reaction R02283.
5. N-Acetylornithine <=> L-Ornithine. Reaction R00669 or R02282.

## Glycine cleavage system (module M00621, partly present)
1. Glycine + Lipoylprotein <=> [Protein]-S8-aminomethyldihydrolipoyllysine + CO2. Reaction R03425.
2. [Protein]-S8-aminomethyldihydrolipoyllysine + Tetrahydrofolate <=> Dihydrolipoylprotein + 5,10-Methylenetetrahydrofolate + Ammonia (R04125, EC 2.1.2.10). Catalysed by glycine cleavage system T protein (aminomethyltransferase): gcvT (ACOCLD_04290), gcvT (ACOCLD_07265).
3. Dihydrolipoylprotein <=> Lipoylprotein. Dihydrolipoylprotein + NAD+ <=> Lipoylprotein + NADH + H+ (R03815, EC 1.8.1.4). Catalysed by dihydrolipoyl dehydrogenase: lpdA.
4. From the substrate of step 2: Glycine + Tetrahydrofolate <=> Ammonia + 5,10-Methylenetetrahydrofolate. Glycine + Tetrahydrofolate + NAD+ <=> 5,10-Methylenetetrahydrofolate + Ammonia + CO2 + NADH + H+ (R01221, EC 1.4.1.27). Catalysed by dihydrolipoyl dehydrogenase: lpdA; glycine cleavage system T protein (aminomethyltransferase): gcvT.

## Arginine succinyltransferase pathway, arginine => glutamate (module M00879, partly present)
1. L-Arginine <=> N2-Succinyl-L-arginine. Succinyl-CoA + L-Arginine <=> CoA + N2-Succinyl-L-arginine (R00832, EC 2.3.1.109). Catalysed by arginine N-succinyltransferase: astA (ACOCLD_16495), aruF (ACOCLD_16500).
2. N2-Succinyl-L-arginine <=> N2-Succinyl-L-ornithine. N2-Succinyl-L-arginine + 2 H2O <=> N2-Succinyl-L-ornithine + CO2 + 2 Ammonia (R04189, EC 3.5.3.23). Catalysed by succinylarginine dihydrolase: astB (ACOCLD_16485).
3. N2-Succinyl-L-ornithine <=> N-Succinyl-L-glutamate 5-semialdehyde. Reaction R04217.
4. N-Succinyl-L-glutamate 5-semialdehyde <=> N-Succinyl-L-glutamate. N-Succinyl-L-glutamate 5-semialdehyde + NAD+ + H2O <=> N-Succinyl-L-glutamate + NADH + H+ (R05049, EC 1.2.1.71). Catalysed by succinylglutamic semialdehyde dehydrogenase: astD (ACOCLD_16490).
5. N-Succinyl-L-glutamate <=> L-Glutamate. Reaction R00411.

## Ornithine-ammonia cycle (module M00978, partly present)
1. Ammonia <=> L-Glutamine. Reaction R00253.
2. L-Glutamine <=> Carbamoyl phosphate. 2 ATP + L-Glutamine + HCO3- + H2O <=> 2 ADP + Orthophosphate + L-Glutamate + Carbamoyl phosphate (R00575, EC 6.3.5.5). Catalysed by carbamoyl-phosphate synthase large subunit: carB (ACOCLD_17805); carbamoyl-phosphate synthase small subunit: carA (ACOCLD_17810).
3. Carbamoyl phosphate <=> L-Citrulline. Carbamoyl phosphate + L-Ornithine <=> Orthophosphate + L-Citrulline (R01398, EC 2.1.3.3). Catalysed by ornithine carbamoyltransferase: argF (ACOCLD_09015).
4. L-Citrulline <=> N-(L-Arginino)succinate. Reaction R01954.
5. N-(L-Arginino)succinate <=> L-Arginine. N-(L-Arginino)succinate <=> Fumarate + L-Arginine (R01086, EC 4.3.2.1). Catalysed by argininosuccinate lyase: argH (ACOCLD_01740).
6. L-Arginine <=> CO2 + Ammonia. Reaction R13308.

## Serine biosynthesis, glycerate-3P => serine (module M00020, partly present)
1. 3-Phospho-D-glycerate <=> 3-Phosphonooxypyruvate. Reaction R01513.
2. 3-Phosphonooxypyruvate <=> O-Phospho-L-serine. O-Phospho-L-serine + 2-Oxoglutarate <=> 3-Phosphonooxypyruvate + L-Glutamate (R04173, EC 2.6.1.52). Catalysed by phosphoserine aminotransferase: serC.
3. O-Phospho-L-serine <=> L-Serine. O-Phospho-L-serine + H2O <=> L-Serine + Orthophosphate (R00582, EC 3.1.3.3). Catalysed by phosphoserine phosphatase: serB (ACOCLD_05445); phosphoserine / homoserine phosphotransferase: thrH (ACOCLD_14210).
